One subsystem of 48467.0 (lanl/friendlyNets), a genome-scale metabolic model of Prosthecobacter debontii: 13 reactions and 2 genes.
The model file names no subsystems; reactions are grouped by the subsystem or pathway that their identifiers have in BiGG, VMH, KEGG or MetaCyc, so a group may be only a fragment of its pathway.

- Hexanoyl-CoA + Acetyl-CoA <=> 3-Oxooctanoyl-CoA + CoA in the cytosol. Hexanoyl-CoA:acetyl-CoA C-acyltransferase (EC 2.3.1.16), encoded by SKB03434.1.
- (S)-Hydroxydecanoyl-CoA <=> (2E)-Decenoyl-CoA + H2O in the cytosol. (S)-Hydroxydecanoyl-CoA hydro-lyase (EC 4.2.1.17, 4.2.1.74), encoded by SKB03429.1.
- (S)-3-Hydroxydodecanoyl-CoA <=> H2O + (2E)-Dodecenoyl-CoA in the cytosol. (S)-3-Hydroxydodecanoyl-CoA hydro-lyase (EC 4.2.1.17, 4.2.1.74), encoded by SKB03429.1.
- (S)-3-Hydroxyhexadecanoyl-CoA <=> (2E)-Hexadecenoyl-CoA + H2O in the cytosol. (S)-3-Hydroxyhexadecanoyl-CoA hydro-lyase (EC 4.2.1.17, 4.2.1.74), encoded by SKB03429.1.
- Acetyl-CoA + Octanoyl-CoA <=> 3-Oxodecanoyl-CoA + CoA in the cytosol. Octanoyl-CoA:acetyl-CoA C-acyltransferase (EC 2.3.1.16), encoded by SKB03434.1 or SKB03434.1.
- Acetyl-CoA + Myristoyl-CoA <=> 3-Oxopalmitoyl-CoA + CoA in the cytosol. myristoyl-CoA:acetylCoA C-myristoyltransferase (EC 2.3.1.155, 2.3.1.16), encoded by SKB03434.1.
- (S)-Hydroxyoctanoyl-CoA <=> H2O + (2E)-Octenoyl-CoA in the cytosol. (S)-Hydroxyoctanoyl-CoA hydro-lyase (EC 4.2.1.17, 4.2.1.74), encoded by SKB03429.1.
- Acetyl-CoA + Decanoyl-CoA <=> 3-Oxododecanoyl-CoA + CoA in the cytosol. Decanoyl-CoA:acetyl-CoA C-acyltransferase (EC 2.3.1.16), encoded by SKB03434.1 or SKB03434.1.
- (S)-Hydroxyhexanoyl-CoA + NAD <=> 3-Oxohexanoyl-CoA + NADH + H+ in the cytosol. (S)-Hydroxyhexanoyl-CoA:NAD+ oxidoreductase (EC 1.1.1.211, 1.1.1.35), encoded by SKB03429.1.
- Acetyl-CoA + Butyryl-CoA <=> CoA + 3-Oxohexanoyl-CoA in the cytosol. butanoyl-CoA:acetyl-CoA C-butanoyltransferase (EC 2.3.1.16, 2.3.1.9), encoded by SKB03434.1 or SKB03434.1.
- (S)-3-Hydroxytetradecanoyl-CoA <=> H2O + (2E)-Tetradecenoyl-CoA in the cytosol. (S)-3-Hydroxytetradecanoyl-CoA hydro-lyase (EC 4.2.1.17, 4.2.1.74), encoded by SKB03429.1.
- (S)-Hydroxyhexanoyl-CoA <=> H2O + (2E)-Hexenoyl-CoA in the cytosol. (S)-Hydroxyhexanoyl-CoA hydro-lyase (EC 4.2.1.-, 4.2.1.17, 4.2.1.74), encoded by SKB03429.1.
- Acetyl-CoA + Lauroyl-CoA <=> 3-Oxotetradecanoyl-CoA + CoA in the cytosol. Lauroyl-CoA:acetyl-CoA C-acyltransferase (EC 2.3.1.16), encoded by SKB03434.1 or SKB03434.1.

Subsystem: Fatty acid elongation